Terpenoid backbone biosynthesis in Saccharomyces cerevisiae S288C
Subsystem of Model Exported from COBRA Toolbox (hongzhonglu/yeast_GEM_multi_omics_analysis), a genome-scale metabolic model of Saccharomyces cerevisiae S288C. It holds 22 reactions and 11 genes.

1. cis-prenyltransferase step 01
   farnesyl diphosphate + isopentenyl diphosphate -> diphosphate + geranylgeranyl diphosphate  (cytoplasm)
   Genes: RER2 or SRT1

2. cis-prenyltransferase step 03
   isopentenyl diphosphate + pentaprenyl diphosphate -> diphosphate + hexaprenyl diphosphate  (cytoplasm)
   Genes: RER2 or SRT1

3. cis-prenyltransferase step 04
   hexaprenyl diphosphate + isopentenyl diphosphate -> diphosphate + heptaprenyl diphosphate  (cytoplasm)
   Genes: RER2 or SRT1

4. cis-prenyltransferase step 05
   heptaprenyl diphosphate + isopentenyl diphosphate -> diphosphate + octaprenyl diphosphate  (cytoplasm)
   Genes: RER2 or SRT1

5. cis-prenyltransferase step 06
   isopentenyl diphosphate + octaprenyl diphosphate -> diphosphate + nonaprenyl diphosphate  (cytoplasm)
   Genes: RER2 or SRT1

6. cis-prenyltransferase step 07
   isopentenyl diphosphate + nonaprenyl diphosphate -> decaprenyl diphosphate + diphosphate  (cytoplasm)
   Genes: RER2 or SRT1

7. cis-prenyltransferase step 08
   decaprenyl diphosphate + isopentenyl diphosphate -> diphosphate + undecaprenyl diphosphate  (cytoplasm)
   Genes: RER2 or SRT1

8. cis-prenyltransferase step 09
   isopentenyl diphosphate + undecaprenyl diphosphate -> diphosphate + dodecaprenyl diphosphate  (cytoplasm)
   Genes: RER2 or SRT1

9. cis-prenyltransferase step 10
   dodecaprenyl diphosphate + isopentenyl diphosphate -> diphosphate + tridecaprenyl diphosphate  (cytoplasm)
   Genes: RER2 or SRT1

10. cis-prenyltransferase step 11
   isopentenyl diphosphate + tridecaprenyl diphosphate -> diphosphate + tetradecaprenyl diphosphate  (cytoplasm)
   Genes: RER2 or SRT1

11. cis-prenyltransferase step 12
   isopentenyl diphosphate + tetradecaprenyl diphosphate -> diphosphate + pentadecaprenyl diphosphate  (cytoplasm)
   Genes: RER2 or SRT1

12. cis-prenyltransferase step 13
   isopentenyl diphosphate + pentadecaprenyl diphosphate -> diphosphate + hexadecaprenyl diphosphate  (cytoplasm)
   Genes: RER2 or SRT1

13. hydroxymethylglutaryl CoA synthase
   acetoacetyl-CoA + acetyl-CoA + H2O -> 3-hydroxy-3-methylglutaryl-CoA + CoA + H+  (cytoplasm)
   Genes: ERG13
   Note: alternative MetaNetX ID MNXR100660 (PR #220)

14. hydroxymethylglutaryl CoA reductase
   3-hydroxy-3-methylglutaryl-CoA + 2 H+ + 2 NADPH -> (R)-mevalonate + CoA + 2 NADP(+)  (cytoplasm)
   Genes: HMG2 or HMG1
   Note: alternative MetaNetX ID MNXR100659 (PR #220)

15. mevalonate kinase (atp)
   (R)-mevalonate + ATP -> (R)-5-phosphomevalonic acid + ADP + H+  (cytoplasm)
   Genes: ERG12

16. phosphomevalonate kinase
   (R)-5-phosphomevalonic acid + ATP -> (R)-5-diphosphomevalonic acid + ADP  (cytoplasm)
   Genes: ERG8

17. mevalonate pyrophoshate decarboxylase
   (R)-5-diphosphomevalonic acid + ATP -> ADP + CO2 + isopentenyl diphosphate + phosphate  (cytoplasm)
   Genes: MVD1

18. dimethylallyltranstransferase
   isopentenyl diphosphate + prenyl diphosphate(3-) -> diphosphate + geranyl diphosphate  (cytoplasm)
   Genes: ERG20

19. geranyltranstransferase
   geranyl diphosphate + isopentenyl diphosphate -> farnesyl diphosphate + diphosphate  (cytoplasm)
   Genes: ERG20

20. isopentenyl-diphosphate D-isomerase
   isopentenyl diphosphate <-> prenyl diphosphate(3-)  (cytoplasm)
   Genes: IDI1

21. hydroxymethylglutaryl CoA synthase
   acetoacetyl-CoA + acetyl-CoA + H2O -> 3-hydroxy-3-methylglutaryl-CoA + CoA + H+  (cytoplasm)
   Genes: ERG13

22. S-Adenosyl-L-methionine:protein-C-terminal-S-farnesyl-L-cysteine O-methyltransferase
   S-adenosyl-L-methionine + Protein C-terminal S-farnesyl-L-cysteine <-> S-adenosyl-L-homocysteine + Protein C-terminal S-farnesyl-L-cysteine methyl ester  (cytoplasm)
   Genes: STE14
   Note: added after new annotation (PR #142)

Genes: RER2, SRT1, ERG20, HMG2, HMG1, ERG13, IDI1, ERG12, MVD1, ERG8, STE14